One subsystem of KBase model GCF_000012905.2, a genome-scale metabolic model of Cereibacter sphaeroides 2.4.1: 9 reactions and 7 genes.
The model file names no subsystems; reactions are grouped by the subsystem or pathway that their identifiers have in BiGG, VMH, KEGG or MetaCyc, so a group may be only a fragment of its pathway.

1. (S)-2-Aceto-2-hydroxybutanoate:NADP+ oxidoreductase (isomerizing), EC 1.1.1.86, 5.4.99.3
   2-Aceto-2-hydroxybutanoate <=> (R)-3-Hydroxy-3-methyl-2-oxopentanoate  (cytosol)
   Genes: RSP_1865

2. (R)-2,3-Dihydroxy-3-methylpentanoate:NADP+ oxidoreductase (isomerizing), EC 1.1.1.86
   NADP + 2,3-Dihydroxy-3-methylvalerate <=> NADPH + H+ + (R)-3-Hydroxy-3-methyl-2-oxopentanoate  (cytosol)
   Genes: RSP_1865

3. L-Valine:pyruvate aminotransferase, EC 2.6.1.66
   Pyruvate + L-Valine <=> L-Alanine + 3-Methyl-2-oxobutanoate  (cytosol)
   Genes: RSP_2980

4. acetyl-CoA:3-methyl-2-oxobutanoate C-acetyltransferase (thioester-hydrolysing, carboxymethyl-forming), EC 2.3.3.13, 4.1.3.12
   H2O + Acetyl-CoA + 3-Methyl-2-oxobutanoate => CoA + H+ + 2-Isopropylmalate  (cytosol)
   Genes: RSP_2330

5. 2-Isopropylmalate hydro-lyase, EC 4.2.1.33
   2-Isopropylmalate <=> H2O + 2-Isopropylmaleate  (cytosol)
   Genes: RSP_0862 or RSP_0863 or (RSP_0862 and RSP_0863)

6. 3-Isopropylmalate hydro-lyase, EC 4.2.1.33
   3-Isopropylmalate <=> H2O + 2-Isopropylmaleate  (cytosol)
   Genes: RSP_0862 or RSP_0863 or (RSP_0862 and RSP_0863)

7. 3-Isopropylmalate:NAD+ oxidoreductase, EC 1.1.1.85
   NAD + 3-Isopropylmalate <=> NADH + H+ + 2-isopropyl-3-oxosuccinate  (cytosol)
   Genes: RSP_0859

8. (R)-2,3-Dihydroxy-3-methylpentanoate hydro-lyase, EC 4.2.1.9
   2,3-Dihydroxy-3-methylvalerate => H2O + 3MOP  (cytosol)
   Genes: RSP_3074

9. (R)-2,3-Dihydroxy-3-methylbutanoate:NADP+ oxidoreductase (isomerizing), EC 1.1.1.86
   NADP + 2,3-Dihydroxy-isovalerate <=> NADPH + H+ + 2-Oxo-3-hydroxyisovalerate  (cytosol)
   Genes: RSP_1865

Subsystem: Valine, leucine and isoleucine biosynthesis